AGORA2 Bacillus cereus BAG1X1 3: Aminosugar metabolism
Organism: Bacillus cereus BAG1X1 3
13 reactions and 28 genes.

1. Phosphoacetylglucosamine Mutase, EC 5.4.2.3
   N-acetyl-D-glucosamine 6-phosphate(2-) <-> N-Acetyl-D-glucosamine 1-phosphate  (cytosol)
   Genes: WP_001046076.1 or ICG_RS07350

2. UDP-N-Acetylglucosamine Diphosphorylase, EC 2.7.7.23
   N-Acetyl-D-glucosamine 1-phosphate + H+ + UTP -> Diphosphate + UDP-N-acetyl-alpha-D-glucosamine(2-)  (cytosol)
   Genes: 1053172.3.31_5_4.peg

3. UDP-N-acetylglucosamine 2-epimerase, EC 5.1.3.14
   UDP-N-acetyl-alpha-D-glucosamine(2-) <-> UDP-N-acetyl-D-mannosamine  (cytosol)
   Genes: WP_000140120.1 or ICG_RS02000

4. beta-1,4-N-acetylmannosaminyltransferase, EC 2.4.1.187
   UDP-N-acetyl-D-mannosamine + Undecaprenyl diphospho N-acetyl-glucosamine <-> N-Acetyl-beta-D-mannosaminyl-1,4-N-acetyl-D- glucosaminyldiphosphoundecaprenol + H+ + UDP  (cytosol)
   Genes: ICG_RS00735

5. UDP-N-acetyl-D-mannosamine oxidoreductase, EC 1.1.1.336
   H2O + 2 NAD+ + UDP-N-acetyl-D-mannosamine -> 3 H+ + 2 NADH + UDP-N-acetyl-D-mannosaminouronate  (cytosol)
   Genes: WP_000340111.1

6. UDP-N-acetyl-D-glucosamine 2-epimerase (Hydrolysis), EC 3.2.1.183, 5.1.3.14, 5.1.3.7
   H2O + UDP-N-acetyl-alpha-D-glucosamine(2-) <-> N-acetyl-D-mannosamine + H+ + UDP  (cytosol)
   Genes: WP_000140120.1 or ICG_RS02000

7. UDP-N-Acetylglucosamine 4-Epimerase, EC 5.1.3.7
   UDP-N-acetyl-alpha-D-glucosamine(2-) <-> UDP-N-acetyl-D-galactosamine(2-)  (cytosol)
   Genes: ICG_RS11335 or WP_000996529.1 or ICG_RS25640 or ICG_RS09320 or ICG_RS00605 or WP_000723137.1 or WP_002094690.1 or WP_002094754.1 or ICG_RS21465

8. UDP-N-acetylglucosamine 1-carboxyvinyltransferase (EC 2.5.1.7)
   Phosphoenolpyruvate + UDP-N-acetyl-alpha-D-glucosamine(2-) <-> phosphate + UDP-N-acetyl-3-O-(1-carboxyvinyl)-D-glucosamine  (cytosol)
   Genes: ICG_RS01130 or WP_000411272.1 or WP_000413256.1 or ICG_RS01375

9. N-Acetylglucosamine-6-Phosphate Deacetylase, EC 3.5.1.25
   N-acetyl-D-glucosamine 6-phosphate(2-) + H2O -> Acetate + D-Glucosamine 6-phosphate  (cytosol)
   Genes: ICG_RS07515 or WP_002094425.1

10. Glucosamine-6-Phosphate Deaminase, EC 3.5.99.6
   D-Glucosamine 6-phosphate + H2O -> D-Fructose 6-phosphate + Ammonium  (cytosol)
   Genes: ICG_RS07520 or WP_001024197.1

11. Glutamine-Fructose-6-Phosphate Transaminase, EC 2.6.1.16
   D-Fructose 6-phosphate + L-glutamine -> D-Glucosamine 6-phosphate + L-glutamate  (cytosol)
   Genes: 1053172.3.5335.peg

12. CDPglucose 4,6-hydro-lyase, EC 4.2.1.45
   CDPglucose -> CDP-4-dehydro-6-deoxy-D-glucose + H2O  (cytosol)
   Genes: ICG_RS11345 or (ICG_RS10040 or WP_000416940.1)

13. UDPglucosamine 4-epimerase
   UDP-glucosamine <-> UDP-galactosamine  (cytosol)
   Genes: ICG_RS11335 or ICG_RS09320 or WP_000996529.1 or ICG_RS25640 or ICG_RS00605 or ICG_RS21465 or WP_000723137.1 or WP_002094754.1 or WP_002094690.1

Genes: WP_001046076.1, ICG_RS07350, ICG_RS07515, WP_002094425.1, ICG_RS11345, ICG_RS10040, WP_000416940.1, ICG_RS11335, ICG_RS09320, WP_000996529.1, ICG_RS25640, ICG_RS00605, ICG_RS21465, WP_000723137.1, WP_002094754.1, WP_002094690.1, ICG_RS07520, WP_001024197.1, 1053172.3.5335.peg, ICG_RS00735, WP_000340111.1, WP_000140120.1, ICG_RS02000, ICG_RS01130, WP_000411272.1, WP_000413256.1, ICG_RS01375, 1053172.3.31_5_4.peg